metacyc:(R)- and (S)-3-hydroxybutanoate biosynthesis (engineered) in Pseudomonas putida KT2440
Subsystem of Pseudomonas putida KT2440 (brsynth/rptools), a genome-scale metabolic model of Pseudomonas putida KT2440. It holds 3 reactions and 5 genes.

1. RDE884053, EC 1.1.1.35
   (3S)-hydroxybutanoyl-CoA + NAD(+) => H(+) + NADH + acetoacetyl-CoA  (cytoplasm)
   Genes: FADB_PSEPK or Q88KS5_PSEPK

2. R43732CB3_1, EC 2.3.1.9
   CoA + acetoacetyl-CoA => 2 acetyl-CoA  (cytoplasm)
   Genes: FADA_PSEPK or Q88KS4_PSEPK

3. R43732CB3_2, EC 2.3.1.9
   CoA + acetoacetyl-CoA <=> 2 acetyl-CoA  (cytoplasm)
   Genes: Q88L84_PSEPK

Genes: FADA_PSEPK, Q88KS4_PSEPK, Q88L84_PSEPK, FADB_PSEPK, Q88KS5_PSEPK